Galactose metabolism in Edwardsiella tarda (strain FL6-60)
Subsystem of Path2Models BMID000000142053, a genome-scale metabolic model of Edwardsiella tarda (strain FL6-60). It holds 25 reactions and 23 genes.
The model assigns no subsystems; reactions are grouped by the KEGG pathway of their KEGG reaction, so a group may be only a fragment of its pathway. Arrows are two-way because the pipeline did not curate directions.

- alpha-D-glucose 6-phosphate(2-) ⇌ alpha-D-glucose 1-phosphate(2-) in the intracellular. alpha-D-Glucose 1-phosphate 1,6-phosphomutase (EC 5.4.2.10, 5.4.2.2, 5.4.2.5, 5.4.2.6, 5.4.2.8), encoded by ETAF_2346. KEGG R00959.
- H(+) + diphosphate(3-) + UDP-D-glucose(2-) ⇌ H(+) + UTP (3-) + alpha-D-glucose 1-phosphate(2-) in the intracellular. UTP:alpha-D-glucose-1-phosphate uridylyltransferase (EC 2.7.7.9), encoded by ETAF_1118 or ETAF_1394. KEGG R00289.
- alpha-D-galactose 1-phosphate(2-) + UDP-D-glucose(2-) ⇌ alpha-D-glucose 1-phosphate(2-) + UDP-alpha-D-galactose in the intracellular. UDP-glucose:alpha-D-galactose-1-phosphate uridylyltransferase (EC 2.7.7.12), encoded by ETAF_2306. KEGG R00955.
- UDP-D-glucose(2-) ⇌ UDP-alpha-D-galactose in the intracellular. UDP-glucose 4-epimerase (EC 5.1.3.2), encoded by ETAF_1119 or ETAF_2305. KEGG R00291.
- H(+) + diphosphate(3-) + UDP-alpha-D-galactose ⇌ H(+) + UTP (3-) + alpha-D-galactose 1-phosphate(2-) in the intracellular. UTP:alpha-D-galactose-1-phosphate uridylyltransferase (EC 2.7.7.10), encoded by ETAF_2306. KEGG R00502.
- H(+) + alpha-D-galactose 1-phosphate(2-) + ADP ⇌ ATP + D-galactopyranose in the intracellular. ATP:D-galactose 1-phosphotransferase (EC 2.7.1.6), encoded by ETAF_2307. KEGG R01092.
- raffinose + D-galactopyranose ⇌ stachyose + H2O in the intracellular. R03634 (EC 3.2.1.22), encoded by ETAF_1728 or ETAF_2739. KEGG R03634, R06152.
- melibiose + D-galactopyranose ⇌ manninotriose + H2O in the intracellular. R05549 (EC 3.2.1.22), encoded by ETAF_1728 or ETAF_2739. KEGG R05549, R06096.
- H2O + raffinose ⇌ sucrose + D-galactopyranose in the intracellular. Raffinose galactohydrolase (EC 3.2.1.22), encoded by ETAF_1728 or ETAF_2739. KEGG R01103, R06070.
- H2O + 3-beta-D-galactosyl-sn-glycerol ⇌ alditol + D-galactopyranose in the intracellular. Galactosylglycerol galactohydrolase (EC 3.2.1.22), encoded by ETAF_1728 or ETAF_2739. KEGG R01104.
- H2O + Epimelibiose ⇌ D-mannopyranose + D-galactopyranose in the intracellular. Epimelibiose galactohydrolase (EC 3.2.1.22), encoded by ETAF_1728 or ETAF_2739. KEGG R01329, R06142.
- H2O + 1-O-β-D-glucopyranosyl-D-mannitol ⇌ D-glucitol + D-galactopyranose in the intracellular. Melibiitol galactohydrolase (EC 3.2.1.22), encoded by ETAF_1728 or ETAF_2739. KEGG R02926.
- H2O + alpha-D-galactosyl-(1->3)-1D-myo-inositol ⇌ myo-inositol + D-galactopyranose in the intracellular. 3-O-alpha-D-Galactosyl-1D-myo-inositol galactohydrolase (EC 3.2.1.22), encoded by ETAF_1728 or ETAF_2739. KEGG R01194, R06093.
- melibiose + H2O ⇌ D-glucopyranose + D-galactopyranose in the intracellular. melibiose galactohydrolase (EC 3.2.1.20, 3.2.1.22), encoded by ETAF_1728 or ETAF_2739. KEGG R01101, R06091.
- sucrose + H2O ⇌ beta-D-fructofuranose + D-glucopyranose in the intracellular. sucrose glucohydrolase (EC 3.2.1.10, 3.2.1.20, 3.2.1.26, 3.2.1.48), encoded by ETAF_0887. KEGG R00801, R06087.
- 2 H(+) + D-tagatose 1,6-bisphosphate + UDP ⇌ UTP (3-) + D-tagatofuranose 6-phosphate(2-) in the intracellular. UTP:D-Tagatose 6-phosphate 1-phosphotransferase (EC 2.7.1.11), encoded by ETAF_1647 or ETAF_3112. KEGG R03238.
- H(+) + D-tagatose 1,6-bisphosphate + ADP ⇌ ATP + D-tagatofuranose 6-phosphate(2-) in the intracellular. ATP:D-tagatose-6-phosphate 1-phosphotransferase (EC 2.7.1.11, 2.7.1.144, 2.7.1.145, 2.7.1.56), encoded by ETAF_1647 or ETAF_3112. KEGG R03236.
- 2 H(+) + D-tagatose 1,6-bisphosphate + CDP ⇌ CTP(3-) + D-tagatofuranose 6-phosphate(2-) in the intracellular. CTP:D-Tagatose 6-phosphate 1-phosphotransferase (EC 2.7.1.11), encoded by ETAF_1647 or ETAF_3112. KEGG R03237.
- 2 H(+) + D-tagatose 1,6-bisphosphate + IDP ⇌ ITP(3-) + D-tagatofuranose 6-phosphate(2-) in the intracellular. ITP:D-Tagatose 6-phosphate 1-phosphotransferase (EC 2.7.1.11), encoded by ETAF_1647 or ETAF_3112. KEGG R03239.
- H(+) + alpha-D-glucose 6-phosphate(2-) + ADP ⇌ ATP + alpha-D-glucose in the intracellular. ATP:alpha-D-glucose 6-phosphotransferase (EC 2.7.1.1, 2.7.1.2), encoded by ETAF_1069. KEGG R01786.
- H2O + alpha-D-glucose 6-phosphate(2-) ⇌ phosphate + alpha-D-glucose in the intracellular. alpha-D-Glucose 6-phosphate phosphohydrolase (EC 3.1.3.9), encoded by ETAF_1069. KEGG R01788.
- D-tagatose 1,6-bisphosphate ⇌ D-glyceraldehyde 3-phosphate + glycerone phosphate in the intracellular. D-tagatose 1,6-bisphosphate D-glyceraldehyde-3-phosphate-lyase (glycerone-phosphate-forming) (EC 4.1.2.40), encoded by ETAF_2269 or ETAF_2280. KEGG R01069.
- 2 H(+) + Protein histidine + N-acetyl-D-galactosamine 6-phosphate ⇌ N-acetyl-D-galactosamine + Protein N(pi)-phospho-L-histidine in the intracellular. Protein-N(pai)-phosphohistidine:N-Acetyl-D-galactosamine N(pai)-phosphotransferase (EC 2.7.1.69), encoded by ETAF_0621 or ETAF_0622 or ETAF_0623 or ETAF_2275 or ETAF_2276 or ETAF_2277 or ETAF_2278. KEGG R08366.
- 2 H(+) + D-galactosamine 6-phosphate + Protein histidine ⇌ Protein N(pi)-phospho-L-histidine + D-Chondrosamine in the intracellular. Protein-N(pai)-phosphohistidine:D-Galactosamine N(pai)-phosphotransferase (EC 2.7.1.69), encoded by ETAF_2275. KEGG R08367.
- H2O + N-acetyl-D-galactosamine 6-phosphate ⇌ acetate + D-galactosamine 6-phosphate in the intracellular. N-acetyl-D-galactosamine 6-phosphate amidohydrolase (EC 3.5.1.25), encoded by ETAF_2274. KEGG R05168.